Cardiolipin Biosynthesis CL(20:3(11Z,14Z,17Z)/14:0/20:3(11Z,14Z,17Z)/20:4(5Z,8Z,11Z,14Z)) (SMP0229096)

Organism: Homo sapiens
Category: Metabolite Pathway / Metabolic

Reactions among these elements:
1. Dihydroxyacetone phosphate + NADH => Glycerol 3-phosphate + NAD; catalyst: Glycerol-3-phosphate dehydrogenase [NAD(+)], cytoplasmic (GPD1)

Proteins:
Glycerol-3-phosphate dehydrogenase [NAD(+)], cytoplasmic (GPD1, P21695); 1-Acyl-sn-glycerol-3-phosphate acyltransferase epsilon (AGPAT5, Q9NUQ2); Phosphatidate cytidylyltransferase 2 (CDS2, O95674); CDP-diacylglycerol--glycerol-3-phosphate 3-phosphatidyltransferase, mitochondrial (PGS1, Q32NB8); Phosphatidylglycerophosphatase and protein-tyrosine phosphatase 1 (PTPMT1, Q8WUK0); Cardiolipin synthase (CRLS1, Q9UJA2); Glycerol-3-phosphate acyltransferase

Genes in the diagram:
GPAM

Metabolites:
Coenzyme A; Cytidine monophosphate; Cytidine triphosphate; Dihydroxyacetone phosphate; Eicosatrienoyl-CoA; Glycerol 3-phosphate; Hydrogen Ion; NAD; NADH; PG(16:0/16:0); Phosphate; Pyrophosphate; Tetradecanoyl-CoA ; Water

Description:
Cardiolipin (CL) is an important component of the inner mitochondrial membrane where it constitutes about 20% of the total lipid composition. It is essential for the optimal function of numerous enzymes that are involved in mitochondrial energy metabolism (Wikipedia). Cardiolipin biosynthesis occurs mainly in the mitochondria, but there also exists an alternative synthesis route for CDP-diacylglycerol that takes place in the endoplasmic reticulum. This second route may supplement this pathway. All membrane-localized enzymes are coloured dark green in the image. First, dihydroxyacetone phosphate (or glycerone phosphate) from glycolysis is used by the cytosolic enzyme glycerol-3-phosphate dehydrogenase [NAD(+)] to synthesize sn-glycerol 3-phosphate. Second, the mitochondrial outer membrane enzyme glycerol-3-phosphate acyltransferase esterifies an acyl-group to the sn-1 position of sn-glycerol 3-phosphate to form 1-acyl-sn-glycerol 3-phosphate (lysophosphatidic acid or LPA). Third, the enzyme 1-acyl-sn-glycerol-3-phosphate acyltransferase converts LPA into phosphatidic acid (PA or 1,2-diacyl-sn-glycerol 3-phosphate) by esterifying an acyl-group to the sn-2 position of the glycerol backbone. PA is then transferred to the inner mitochondrial membrane to continue cardiolipin synthesis. Fourth, magnesium-dependent phosphatidate cytidylyltransferase catalyzes the conversion of PA into CDP-diacylglycerol. Fifth, CDP-diacylglycerol--glycerol-3-phosphate 3-phosphatidyltransferase synthesizes phosphatidylglycerophosphate (PGP). Sixth, phosphatidylglycerophosphatase and protein-tyrosine phosphatase dephosphorylates PGP to form phosphatidylglycerol (PG). Last, cardiolipin synthase catalyzes the synthesis of cardiolipin by transferring a phosphatidyl group from a second CDP-diacylglycerol to PG. It requires a divalent metal cation cofactor.

References:
PMID 16678169, PMID 21173190, PMID 22409430, PMID 16460752, PMID 24549054, PMID 7772607, PMID 14702039, PMID 17974005